Pathway: O-Antigen nucleotide sugar biosynthesis - Bacillus subtilis subsp. subtilis JH642
KEGG pathway bsul00541
Organism: Bacillus subtilis subsp. subtilis JH642 (Prokaryotes > Bacteria > Bacilli > Bacillus)
The steps and any description are KEGG's general ones. This genome's genes are matched to them by orthology.
Class: Metabolism > Glycan biosynthesis and metabolism

## dTDP-L-Rha biosynthesis, Glc-1P => dTDP-L-Rha (module M00793, complete in this genome)
1) D-Glucose 1-phosphate => dTDP-glucose. dTTP + D-Glucose 1-phosphate <=> Diphosphate + dTDP-glucose (R02328, EC 2.7.7.24). Catalysed by glucose-1-phosphate thymidylyltransferase: spsI (BSUA_04020).
2) dTDP-glucose => dTDP-4-oxo-6-deoxy-D-glucose. dTDP-glucose <=> dTDP-4-oxo-6-deoxy-D-glucose + H2O (R06513, EC 4.2.1.46). Catalysed by dTDP-glucose 4,6-dehydratase: spsJ (BSUA_04019).
3) dTDP-4-oxo-6-deoxy-D-glucose <=> dTDP-4-dehydro-beta-L-rhamnose (R06514, EC 5.1.3.13). Catalysed by dTDP-4-dehydrorhamnose 3,5-epimerase: spsL (BSUA_04017).
4) dTDP-4-dehydro-beta-L-rhamnose => dTDP-L-rhamnose. dTDP-L-rhamnose + NADP+ <=> dTDP-4-dehydro-beta-L-rhamnose + NADPH + H+ (R02777, EC 1.1.1.133). Catalysed by dTDP-4-dehydrorhamnose reductase: spsK (BSUA_04018).

## CDP-Abe biosynthesis, Glc-1P => CDP-Abe (module M01030, partly present)
1) D-Glucose 1-phosphate <=> CDP-glucose. CTP + D-Glucose 1-phosphate <=> Diphosphate + CDP-glucose (R00956, EC 2.7.7.33). Catalysed by glucose-1-phosphate cytidylyltransferase: yfnH (BSUA_00801).
2) CDP-glucose => CDP-4-dehydro-6-deoxy-D-glucose. CDP-glucose <=> CDP-4-dehydro-6-deoxy-D-glucose + H2O (R02426, EC 4.2.1.45). Catalysed by CDP-glucose 4,6-dehydratase: yfnG (BSUA_00802).
3) CDP-4-dehydro-6-deoxy-D-glucose => CDP-4-dehydro-3,6-dideoxy-D-glucose. Reaction R03391 or R03392. No gene is listed for this step.
4) CDP-4-dehydro-3,6-dideoxy-D-glucose => CDP-abequose. Reaction R08711. No gene is listed for this step.

## Further reactions
  UDP-glucose => UDP-glucuronate. UDP-glucose + H2O + 2 NAD+ <=> UDP-glucuronate + 2 NADH + 2 H+ (R00286, EC 1.1.1.22). Catalysed by UDPglucose 6-dehydrogenase: ytcA (BSUA_03276), tuaD (BSUA_03789), ugd (BSUA_03856).
  UDP-N-acetyl-alpha-D-glucosamine <=> UDP-N-acetyl-D-mannosamine (R00420, EC 5.1.3.14). Catalysed by UDP-N-acetylglucosamine 2-epimerase (non-hydrolysing): mnaA (BSUA_03797).
  D-Glucose 1-phosphate <=> UDP-glucose. UTP + D-Glucose 1-phosphate <=> Diphosphate + UDP-glucose (R00289, EC 2.7.7.9). Catalysed by UTP--glucose-1-phosphate uridylyltransferase: yngB (BSUA_01956), ytdA (BSUA_03275), gtaB (BSUA_03798), BSUA_03802.
  N-Acetyl-alpha-D-glucosamine 1-phosphate => UDP-N-acetyl-alpha-D-glucosamine. UTP + N-Acetyl-alpha-D-glucosamine 1-phosphate <=> Diphosphate + UDP-N-acetyl-alpha-D-glucosamine (R00416, EC 2.7.7.23). Catalysed by bifunctional UDP-N-acetylglucosamine pyrophosphorylase / glucosamine-1-phosphate N-acetyltransferase: gcaD (BSUA_00061).

## Modules complete in this genome
  dTDP-L-Rha biosynthesis, Glc-1P => dTDP-L-Rha (M00793)
